Pentose phosphate pathway in Bifidobacteriaceae bacterium NR017
Subsystem of 2021361.5 (emmamglass/bacterialvaginosis_interactions), a genome-scale metabolic model of Bifidobacteriaceae bacterium NR017. It holds 13 reactions and 17 genes.
The model file names no subsystems; reactions are grouped by the subsystem or pathway that their identifiers have in BiGG, VMH, KEGG or MetaCyc, so a group may be only a fragment of its pathway.
The model names genes by KEGG entries, such as psea:WY02_22125. These are probably homologs, not this organism's own genes.

1. Ribokinase, EC 2.7.1.15
   ATP + D-Ribose <-> ribose-5-phosphate + ADP + H+  (cytosol)
   Genes: psea:WY02_22125 or gva:HMPREF0424_1334 or mbj:KQ51_01759 or phau:PH4a_17015

2. 5-phosphoribose isomerase, EC 5.3.1.6
   ribose-5-phosphate <-> D-Ribulose5-phosphate  (cytosol)
   Genes: gva:HMPREF0424_0296

3. Phosphogluconate Dehydrogenase (Decarboxylating), EC 1.1.1.351, 1.1.1.44
   NADP + 6-Phospho-D-gluconate <-> NADPH + CO2 + D-Ribulose5-phosphate  (cytosol)
   Genes: gva:HMPREF0424_0180 or snu:SPNA45_01674

4. Erythrose-4-Phosphate Epimerase, EC 5.1.3.1
   D-Ribulose5-phosphate <-> D-Xylulose5-phosphate  (cytosol)
   Genes: gva:HMPREF0424_0803

5. Transketolase, EC 2.2.1.1
   D-Xylulose5-phosphate + alpha-D-Ribose 5-phosphate <-> Glyceraldehyde3-phosphate + Sedoheptulose7-phosphate  (cytosol)
   Genes: gva:HMPREF0424_0902

6. Transaldolase, EC 2.2.1.2
   Sedoheptulose7-phosphate + Glyceraldehyde3-phosphate <-> D-fructose-6-phosphate + D-Erythrose4-phosphate  (cytosol)
   Genes: gvg:HMPREF0421_20790

7. D-Fructose 6-phosphate:D-glyceraldehyde-3-phosphate glycolaldehyde transferase, EC 2.2.1.1
   D-Xylulose5-phosphate + D-Erythrose4-phosphate <-> Glyceraldehyde3-phosphate + 6-O-phosphonato-beta-D-fructofuranose  (cytosol)
   Genes: gva:HMPREF0424_0902

8. D-Xylulose 5-Phosphate D-Glyceraldehyde-3-Phosphate-Lyase (Adding Phosphate; Acetyl-Phosphate-Forming), EC 4.1.2.22, 4.1.2.9
   Phosphate + D-Xylulose5-phosphate -> H2O + Glyceraldehyde3-phosphate + Acetylphosphate  (cytosol)
   Genes: gvg:HMPREF0421_20576

9. 5-phosphoribose pyrophosphorylase, EC 2.7.6.1
   ATP + ribose-5-phosphate <-> AMP + H+ + PRPP  (cytosol)
   Genes: gva:HMPREF0424_1015 or gva:HMPREF0424_1175

10. Deoxyribokinase, EC 2.7.1.15
   deoxyribose-5-phosphate + ADP + H+ <-> Thyminose + ATP  (cytosol)
   Genes: psea:WY02_22125 or gva:HMPREF0424_1334 or mbj:KQ51_01759 or phau:PH4a_17015

11. Phosphoglucomutase, EC 5.4.2.2, 5.4.2.7
   Ribose 1-phosphate <-> alpha-D-Ribose 5-phosphate  (cytosol)
   Genes: stur:STURON_00823 or gvh:HMPREF9231_1168

12. 6-phosphoglucose dehydrogenase, EC 1.1.1.49
   NADP + beta-D-Glucose 6-phosphate <-> 6-phospho-D-glucono-1-5-lactone + NADPH + H+  (cytosol)
   Genes: gva:HMPREF0424_0185

13. 6-Phosphogluconolactonase, EC 3.1.1.31
   H2O + 6-phospho-D-glucono-1-5-lactone <-> H+ + 6-Phospho-D-gluconate  (cytosol)
   Genes: gva:HMPREF0424_0183

Genes: gva:HMPREF0424_0180, snu:SPNA45_01674, psea:WY02_22125, gva:HMPREF0424_1334, mbj:KQ51_01759, phau:PH4a_17015, stur:STURON_00823, gvh:HMPREF9231_1168, gva:HMPREF0424_0296, gva:HMPREF0424_0803, gvg:HMPREF0421_20790, gva:HMPREF0424_0185, gva:HMPREF0424_0902, gva:HMPREF0424_0183, gvg:HMPREF0421_20576, gva:HMPREF0424_1015, gva:HMPREF0424_1175